Lactobacillus reuteri strain KLR3006 (Tjmoutinho/Lactobacillus): Propanoate metabolism
Organism: Limosilactobacillus reuteri
9 reactions and 16 genes.
The model file names no subsystems; reactions are grouped by the subsystem or pathway that their identifiers have in BiGG, VMH, KEGG or MetaCyc, so a group may be only a fragment of its pathway.

1. (S)-2-Methyl-3-oxopropanoyl-CoA:pyruvate carboxyltransferase (rxn00678_c), EC 2.1.3.1
   Pyruvate + D-methylmalonyl-CoA <=> Oxaloacetate + Propionyl-CoA  (cytosol)
   Genes: 1598_._307_._peg_._599

2. Malonyl-CoA:pyruvate carboxytransferase (rxn00258_c), EC 2.1.3.1
   Pyruvate + Malonyl-CoA <=> Acetyl-CoA + Oxaloacetate  (cytosol)
   Genes: 1598_._307_._peg_._599

3. propanoyl-CoA:phosphate propanoyltransferase (rxn00670_c), EC 2.3.1.-, 2.3.1.222, 2.3.1.8
   Phosphate + Propionyl-CoA <=> CoA + Propionyl phosphate  (cytosol)
   Genes: 1598_._307_._peg_._2240

4. ATP:propanoate phosphotransferase (rxn00985_c), EC 2.7.2.1, 2.7.2.15
   ATP + Propionate <=> ADP + Propionyl phosphate  (cytosol)
   Genes: 1598_._307_._peg_._1717 or 1598_._307_._peg_._2283

5. Propane-1,2-diol hydro-lyase (rxn01709_c), EC 4.2.1.28
   1,2-Propanediol => H2O + Propanal  (cytosol)
   Genes: 1598_._307_._peg_._1703 or 1598_._307_._peg_._1705 or 1598_._307_._peg_._1704

6. Propane-1,3-diol:NAD+ 1-oxidoreductase (rxn01710_c), EC 1.1.1.1, 1.1.1.202
   NADH + H+ + Propanal <=> NAD + Optal  (cytosol)
   Genes: 1598_._307_._peg_._676

7. 3-oxopropanoate:NADP+ oxidoreductase (CoA-malonylating) (rxn00532_c), EC 1.2.1.-, 1.2.1.18, 1.2.1.75
   NADP + CoA + 3-Oxopropanoate <=> NADPH + H+ + Malonyl-CoA  (cytosol)
   Genes: 1598_._307_._peg_._2023

8. 2-Hydroxybutyrate:NAD+ oxidoreductase (rxn00741_c), EC 1.1.1.27
   NAD + 2-Hydroxybutyrate <=> NADH + H+ + 2-Oxobutyrate  (cytosol)
   Genes: 1598_._307_._peg_._1204 or 1598_._307_._peg_._1462 or 1598_._307_._peg_._1515 or 1598_._307_._peg_._2329 or 1598_._307_._peg_._2457 or 1598_._307_._peg_._792 or 1598_._307_._peg_._953

9. propanoyl-CoA:formate C-propanoyltransferase (rxn04794_c), EC 2.3.1.-, 2.3.1.54
   CoA + 2-Oxobutyrate => Formate + Propionyl-CoA  (cytosol)

Genes: 1598_._307_._peg_._599, 1598_._307_._peg_._1703, 1598_._307_._peg_._1705, 1598_._307_._peg_._1704, 1598_._307_._peg_._2023, 1598_._307_._peg_._2240, 1598_._307_._peg_._1717, 1598_._307_._peg_._2283, 1598_._307_._peg_._676, 1598_._307_._peg_._1204, 1598_._307_._peg_._1462, 1598_._307_._peg_._1515, 1598_._307_._peg_._2329, 1598_._307_._peg_._2457, 1598_._307_._peg_._792, 1598_._307_._peg_._953